One subsystem of EMBL GEMs Fusobacterium russii ATCC 25533 593A, a genome-scale metabolic model of Fusobacterium russii ATCC 25533 593A: 9 reactions and 5 genes.
The model file names no subsystems; reactions are grouped by the subsystem or pathway that their identifiers have in BiGG, VMH, KEGG or MetaCyc, so a group may be only a fragment of its pathway.

- S-Adenosyl-L-homocysteine + H2O -> Adenine + S-Ribosyl-L-homocysteine in the cytosol. S-adenosylhomocysteine nucleosidase (EC 3.2.2.9), encoded by WP_022818711.1.
- L-Cystathionine + H2O -> L-Homocysteine + Ammonium + Pyruvate in the cytosol. Cystathionine b-lyase (EC 4.4.1.8), encoded by WP_022818795.1.
- L-Homocysteine + L-Serine -> L-Cystathionine + H2O in the cytosol. Cystathionine beta synthase (EC 4.2.1.22), no gene assigned.
- 5-Methyltetrahydrofolate + L-Homocysteine -> H+ + L-Methionine + 5,6,7,8-Tetrahydrofolate in the cytosol. Methionine synthase (EC 2.1.1.13), encoded by WP_022819109.1.
- ATP + H2O + L-Methionine -> S-Adenosyl-L-methionine + Phosphate + Diphosphate in the cytosol. Methionine adenosyltransferase (EC 2.5.1.6), encoded by WP_022819021.1.
- Hydrogen peroxide + L-Methionine -> H2O + L-Methionine Sulfoxide in the cytosol. Methionine oxidation (spontaneous), spontaneous (no gene).
- L-Methionine Sulfoxide + Reduced thioredoxin -> H2O + L-Methionine + Oxidized thioredoxin in the cytosol. L-methionine-S-oxide reductase (EC 1.8.4.14), encoded by WP_026339007.1.
- Hydrogen peroxide + L-Methionine -> H2O + L-methionine-R-sulfoxide in the cytosol. Methionine oxidation 2 (spontaneous), spontaneous (no gene).
- L-methionine-R-sulfoxide + Reduced thioredoxin -> H2O + L-Methionine + Oxidized thioredoxin in the cytosol. L-methionine-R-sulfoxide reductase (EC 1.8.4.14), encoded by WP_026339007.1.

Genes: WP_022818711.1, WP_022818795.1, WP_022819021.1, WP_022819109.1, WP_026339007.1

Subsystem: Methionine Metabolism